AGORA2 Streptococcus agalactiae MRI Z1 198: Heme synthesis
Organism: Streptococcus agalactiae MRI Z1 198
7 reactions and 1 gene.

1. Ferrochelatase, Cytosol
   Fe2+ + Protoporphyrin -> 2 H+ + Protoheme  (cytosol)
   MetaNetX MNXR70157

2. glutamate-1-semialdehyde aminotransferase, EC 5.4.3.8
   L-Glutamate 1-semialdehyde <-> 5-Amino-4-oxopentanoate  (cytosol)
   MetaNetX MNXR2422

3. Porphobilinogen Synthase, EC 4.2.1.24
   2 5-Amino-4-oxopentanoate -> 2 H2O + H+ + Porphobilinogen  (cytosol)
   Rhea 24067; KEGG R00036; MetaNetX MNXR103095

4. Hydroxymethylbilane Synthase, EC 2.5.1.61, 4.3.1.8
   H2O + 4 Porphobilinogen -> Hydroxymethylbilane + 4 Ammonium  (cytosol)
   Rhea 13188; KEGG R00084; MetaNetX MNXR100658

5. Uroporphyrinogen-Iii Synthase, EC 4.2.1.75
   Hydroxymethylbilane -> H2O + Uroporphyrinogen III  (cytosol)
   KEGG R03165; MetaNetX MNXR105139

6. Uroporphyrinogen Decarboxylase (Uroporphyrinogen Iii), EC 4.1.1.37
   4 H+ + Uroporphyrinogen III -> 4 CO2 + Coproporphyrinogen III  (cytosol)
   KEGG R03197; MetaNetX MNXR105140

7. Coproporphyrinogen Oxidase (O2 Required), EC 1.3.3.3
   Coproporphyrinogen III + 2 H+ + O2 -> 2 CO2 + 2 H2O + Protoporphyrinogen IX  (cytosol)
   Genes: SAG0111_RS115920
   Rhea 18260; KEGG R03220; MetaNetX MNXR96880